One subsystem of Path2Models BMID000000141436, a genome-scale metabolic model of Leuconostoc kimchii (strain IMSNU 11154 / KCTC 2386 / IH25): 2 reactions and 1 gene.
The model assigns no subsystems; reactions are grouped by the KEGG pathway of their KEGG reaction, so a group may be only a fragment of its pathway. Arrows are two-way because the pipeline did not curate directions.

reaction | equation | compartment | EC | gene rule | PMID
retinol:NAD+ oxidoreductase | H(+) + NADH(2-) + retinal <-> all-trans-retinol + NAD(+) | intracellular | 1.1.1.1, 1.1.1.105 | LKI_04395 | -
retinol: NADP+ oxidoreductase | H(+) + retinal + NADPH <-> all-trans-retinol + NADP(+) | intracellular | 1.1.1.-, 1.1.1.105, 1.1.1.300 | LKI_04395 | -

Subsystem: Retinol metabolism